Model Exported from COBRA Toolbox (emilpaulitz/PCM): Phosphonate and phosphinate metabolism
Organism: an organism or community that the file does not name
4 reactions and 3 genes.

1. 1-carboxyvinyl carboxyphosphonate phosphorylmutase (decarboxylating)
   1-Carboxyvinyl carboxyphosphonate -> 3-(Hydrohydroxyphosphoryl)pyruvate + CO2, carbon dioxide  (chloroplast)
   Genes: ATJea_1G29830
   Note: Evidence and GPR from Uniprot or BRENDA

2. 1-carboxyvinyl carboxyphosphonate phosphorylmutase (decarboxylating)
   1-Carboxyvinyl carboxyphosphonate -> 3-(Hydrohydroxyphosphoryl)pyruvate + CO2, carbon dioxide  (chloroplast)
   Genes: ATJea_1G69280
   Note: Evidence and GPR from Uniprot or BRENDA

3. 5-phospho-alpha-D-ribose 1,2-cyclic phosphate 2-phosphohydrolase (alpha-D-ribose 1,5-bisphosphate-forming)
   H2O, water + alpha-D-Ribose 1,2-cyclic phosphate 5-phosphate -> D-Ribose 1,5-bisphosphate  (chloroplast)
   Note: Evidence and GPR from Uniprot or BRENDA

4. 2-phosphinomethylmalate hydro-lyase [3-phosphinomethylmalate-forming];
   2-Phosphinomethylmalate -> 3-Phosphinomethylmalate  (chloroplast)
   Genes: ATJea_2G13650
   Note: Evidence and GPR from Uniprot or BRENDA

Genes: ATJea_1G29830, ATJea_1G69280, ATJea_2G13650